De Novo Triacylglycerol Biosynthesis TG(18:3(6Z,9Z,12Z)/22:0/20:4(8Z,11Z,14Z,17Z)) (SMP0024486, PW025361)

Organism: Homo sapiens
Category: Metabolic

Description
A triglyceride (TG, triacylglycerol, TAG, or triacylglyceride) is an ester derived from glycerol and three fatty acids. Triglycerides are the main constituents of body fat in humans and other animals, as well as vegetable fat. They are also present in the blood to enable the bidirectional transference of adipose fat and blood glucose from the liver, and are a major component of human skin oils. (Wikipedia) De novo biosynthesis of triglycerides is also known as the phosphatidic acid pathway, and it is mainly associated with the liver and adipose tissue. All membrane-localized enzymes are coloured dark green in the image. First, dihydroxyacetone phosphate (or glycerone phosphate) from glycolysis is used by the cytosolic enzyme glycerol-3-phosphate dehydrogenase [NAD(+)] to synthesize sn-glycerol 3-phosphate. Second, the mitochondrial outer membrane enzyme glycerol-3-phosphate acyltransferase esterifies an acyl-group to the sn-1 position of sn-glycerol 3-phosphate to form 1-acyl-sn-glycerol 3-phosphate (lysophosphatidic acid or LPA). The next three steps are localized to the endoplasmic reticulum membrane. The enzyme 1-acyl-sn-glycerol-3-phosphate acyltransferase converts LPA into phosphatidic acid (1,2-diacyl-sn-glycerol 3-phosphate) by esterifying an acyl-group to the sn-2 position of the glycerol backbone. Next, magnesium-dependent phosphatidate phosphatase catalyzes the conversion of phosphatidic acid into diacylglycerol. Last, the enzyme diacylglycerol O-acyltransferase synthesizes triacylglycerol from diacylglycerol and a fatty acyl-CoA.

Reactions
1. NADH + Dihydroxyacetone phosphate + Hydrogen Ion => NAD + Glycerol 3-phosphate; catalyst: Glycerol-3-phosphate dehydrogenase [NAD(+)], cytoplasmic (GPD1)
2. gamma-Linolenoyl-CoA + Glycerol 3-phosphate => Coenzyme A + LPA(18:3(6Z,9Z,12Z)/0:0); catalyst: Glycerol-3-phosphate acyltransferase 1, mitochondrial (GPAM)
3. LPA(18:3(6Z,9Z,12Z)/0:0) + Docosanoyl-CoA => Coenzyme A + PA(18:3(6Z,9Z,12Z)/22:0); catalyst: 1-acyl-sn-glycerol-3-phosphate acyltransferase alpha (AGPAT1)
4. Water + PA(18:3(6Z,9Z,12Z)/22:0) => DG(18:3(6Z,9Z,12Z)/22:0/0:0) + Phosphate; catalyst: Phosphatidate phosphatase LPIN1 (LPIN1)
5. DG(18:3(6Z,9Z,12Z)/22:0/0:0) + Eicosatetraenoyl-CoA => Coenzyme A + TG(18:3(6Z,9Z,12Z)/22:0/20:4(8Z,11Z,14Z,17Z)); catalyst: Diacylglycerol O-acyltransferase 1 (DGAT1)

Linked pathways
Glycolysis via Dihydroxyacetone phosphate

Proteins
Glycerol-3-phosphate acyltransferase 1, mitochondrial (GPAM, Q9HCL2); Glycerol-3-phosphate dehydrogenase [NAD(+)], cytoplasmic (GPD1, P21695); 1-acyl-sn-glycerol-3-phosphate acyltransferase alpha (AGPAT1, Q99943); Diacylglycerol O-acyltransferase 1 (DGAT1, O75907); Phosphatidate phosphatase LPIN1 (LPIN1, Q14693)

Metabolites
Coenzyme A; DG(18:3(6Z,9Z,12Z)/22:0/0:0); Dihydroxyacetone phosphate; Docosanoyl-CoA; Eicosatetraenoyl-CoA; Glycerol 3-phosphate; Hydrogen Ion; LPA(18:3(6Z,9Z,12Z)/0:0); NAD; NADH; PA(18:3(6Z,9Z,12Z)/22:0); Phosphate; TG(18:3(6Z,9Z,12Z)/22:0/20:4(8Z,11Z,14Z,17Z)); Water; gamma-Linolenoyl-CoA

References
PMID 18238778, PMID 21873652, PMID 16214399, PMID 8944226, PMID 24549054, PMID 7772607, PMID 14702039, PMID 17974005